# Phosphatidylethanolamine Biosynthesis PE(14:0/18:0) (SMP0082238, PW083256)

Organism: Bos taurus
Category: Metabolite Pathway / Metabolic
Propagated by homology from SMP0015061

## Description
Phosphatidylethanolamines (PE) are a class of phospholipids that incorporate a phosphoric acid headgroup into a diacylglycerol backbone. They are the second most abundant phospholipid in eukaryotic cell membranes, and contrary to phosphatidylcholine, it is concentrated with phosphatidylserine in the cell membrane's inner leaflet. In the visualization, all enzymes that are dark green in colour are membrane-localized. The first pathway synthesizes phosphatidylethanolamine from ethanolamine via the Kennedy pathway. First, the cytosol-localized enzyme choline/ethanolamine kinase catalyzes the conversion of choline into phosphocholine. Second, choline-phosphate cytidylyltransferase, localized to the endoplasmic reticulum membrane, catalyzes the conversion of phosphocholine to CDP-choline. Last, choline/ethanolaminephosphotransferase catalyzes phosphatidylcholine biosynthesis from CDP-choline. It requires either magnesium or manganese ions as cofactors. Phosphatidylethanolamine is also synthesized from phosphatidylserine at the mitochondrial inner membrane by phosphatidylserine decarboxylase. Phosphatidylserine, itself, is synthesized using a base-exchange reaction with phosphatidylcholine. This reaction is catalyzed by phosphatidylserine synthase which is located in the endoplasmic reticulum membrane.

## Proteins
Phosphatidylserine decarboxylase proenzyme, mitochondrial (PISD, Q58DH2); Ethanolamine-phosphate cytidylyltransferase (PCYT2, Q5EA75); Choline kinase alpha (CHKA, F1MI39); Phosphatidylserine synthase 1 (PTDSS1, Q2KHY9); Ethanolaminephosphotransferase 1 (SELENOI, Q17QM4)

## Metabolites
Adenosine diphosphate; Adenosine triphosphate; CDP-Ethanolamine; Carbon dioxide; Choline; Cytidine monophosphate; Cytidine triphosphate; DG(14:0/18:0/0:0); Ethanolamine; Hydrogen Ion; L-Serine; O-Phosphoethanolamine; PC(14:0/18:0); PE(14:0/18:0); PS(14:0/18:0); Pyrophosphate

## Steps
1. Ethanolamine + Adenosine triphosphate => Adenosine diphosphate + Hydrogen Ion + O-Phosphoethanolamine; catalyst: Choline kinase alpha (CHKA); EC 2.7.1.82
2. Cytidine triphosphate + O-Phosphoethanolamine => CDP-Ethanolamine + Pyrophosphate; catalyst: Ethanolamine-phosphate cytidylyltransferase (PCYT2); EC 2.7.7.14
3. CDP-Ethanolamine + DG(14:0/18:0/0:0) => Cytidine monophosphate + PE(14:0/18:0); catalyst: Ethanolaminephosphotransferase 1 (SELENOI)
4. Transport: PE(14:0/18:0) [Endoplasmic Reticulum Membrane] => PE(14:0/18:0) [Mitochondrial Inner Membrane]
5. L-Serine + PC(14:0/18:0) => PS(14:0/18:0) + Choline; catalyst: Phosphatidylserine synthase 1 (PTDSS1); EC 2.7.8.-
6. Transport: PS(14:0/18:0) [Endoplasmic Reticulum Membrane] => PS(14:0/18:0) [Mitochondrial Inner Membrane]
7. PS(14:0/18:0) => PE(14:0/18:0) + Carbon dioxide; catalyst: Phosphatidylserine decarboxylase proenzyme, mitochondrial (PISD)

## Linked pathways
Phosphatidylcholine Biosynthesis via PC(14:0/18:0)

## References
PMID 19393038, PMID 16305752, PMID 6859873